KBase model GCF_000011685.1: Lysine biosynthesis
Organism: Gluconobacter oxydans 621H
8 reactions and 5 genes.
The model file names no subsystems; reactions are grouped by the subsystem or pathway that their identifiers have in BiGG, VMH, KEGG or MetaCyc, so a group may be only a fragment of its pathway.

1. rxn03012 (rxn03012_c0), EC 3.5.99.-
   L-2-Amino-6-oxopimelate → H2O + H+ + tetrahydrodipicolinate  (cytosol)

2. Succinyl-CoA:2,3,4,5-tetrahydropyridine-2,6-dicarboxylate N-succinyltransferase (rxn03031_c0), EC 2.3.1.117
   CoA + N-Succinyl-L-2-amino-6-oxopimelate → H2O + Succinyl-CoA + tetrahydrodipicolinate  (cytosol)
   Genes: GOX_RS10415

3. N-Succinyl-LL-2,6-diaminoheptanedioate amidohydrolase (rxn01973_c0), EC 3.5.1.18
   H2O + N-Succinyl-L-2,6-diaminopimelate ⇌ Succinate + LL-2,6-Diaminopimelate  (cytosol)
   Genes: GOX_RS10420

4. LL-2,6-Diaminoheptanedioate 2-epimerase (rxn01974_c0), EC 5.1.1.7
   LL-2,6-Diaminopimelate ⇌ meso-2,6-Diaminopimelate  (cytosol)
   Genes: GOX_RS08495

5. UDP-N-acetylmuramoyl-L-alanyl-D-glutamate:(L)-meso-2,6-diaminoheptanedioate gamma-ligase (ADP-forming) (rxn02011_c0), EC 6.3.2.13
   ATP + meso-2,6-Diaminopimelate + UDP-N-acetylmuramoyl-L-alanyl-D-glutamate → ADP + Phosphate + H+ + UDP-N-acetylmuramoyl-L-alanyl-D-gamma-glutamyl-meso-2-6-diaminopimelate  (cytosol)
   Genes: GOX_RS01910

6. UDP-N-acetylmuramoyl-L-alanyl-D-glutamyl-meso-2,6-diaminoheptanedioate:D-alanyl-D-alanine ligase(ADP-forming) (rxn03164_c0), EC 6.3.2.10, 6.3.2.15
   ATP + Ala-Ala + UDP-N-acetylmuramoyl-L-alanyl-D-gamma-glutamyl-meso-2-6-diaminopimelate → ADP + Phosphate + H+ + UDP-N-acetylmuramoyl-L-alanyl-D-glutamyl-6-carboxy-L-lysyl-D-alanyl- D-alanine  (cytosol)

7. meso-2,6-diaminoheptanedioate carboxy-lyase (L-lysine-forming) (rxn00313_c0), EC 4.1.1.20
   H+ + meso-2,6-Diaminopimelate → CO2 + L-Lysine  (cytosol)
   Genes: GOX_RS10985

8. 2,3,4,5-Tetrahydrodipicolinate:NADP+ oxidoreductase (rxn02929_c0), EC 1.3.1.26
   NADPH + H+ + Dihydrodipicolinate → NADP + tetrahydrodipicolinate  (cytosol)

Genes: GOX_RS08495, GOX_RS01910, GOX_RS10985, GOX_RS10415, GOX_RS10420